Cardiolipin Biosynthesis CL(15:0/15:0/i-17:0/22:0) (SMP0278972)

Organism: Mus musculus
Category: Metabolite Pathway / Metabolic

Summary
Cardiolipin (CL) is an important component of the inner mitochondrial membrane where it constitutes about 20% of the total lipid composition. It is essential for the optimal function of numerous enzymes that are involved in mitochondrial energy metabolism (Wikipedia). Cardiolipin biosynthesis occurs mainly in the mitochondria, but there also exists an alternative synthesis route for CDP-diacylglycerol that takes place in the endoplasmic reticulum. This second route may supplement this pathway. All membrane-localized enzymes are coloured dark green in the image. First, dihydroxyacetone phosphate (or glycerone phosphate) from glycolysis is used by the cytosolic enzyme glycerol-3-phosphate dehydrogenase [NAD(+)] to synthesize sn-glycerol 3-phosphate. Second, the mitochondrial outer membrane enzyme glycerol-3-phosphate acyltransferase esterifies an acyl-group to the sn-1 position of sn-glycerol 3-phosphate to form 1-acyl-sn-glycerol 3-phosphate (lysophosphatidic acid or LPA). Third, the enzyme 1-acyl-sn-glycerol-3-phosphate acyltransferase converts LPA into phosphatidic acid (PA or 1,2-diacyl-sn-glycerol 3-phosphate) by esterifying an acyl-group to the sn-2 position of the glycerol backbone. PA is then transferred to the inner mitochondrial membrane to continue cardiolipin synthesis. Fourth, magnesium-dependent phosphatidate cytidylyltransferase catalyzes the conversion of PA into CDP-diacylglycerol. Fifth, CDP-diacylglycerol--glycerol-3-phosphate 3-phosphatidyltransferase synthesizes phosphatidylglycerophosphate (PGP). Sixth, phosphatidylglycerophosphatase and protein-tyrosine phosphatase dephosphorylates PGP to form phosphatidylglycerol (PG). Last, cardiolipin synthase catalyzes the synthesis of cardiolipin by transferring a phosphatidyl group from a second CDP-diacylglycerol to PG. It requires a divalent metal cation cofactor.

References
PMID 3027100, PMID 3755721, PMID 3015943, PMID 1721057, PMID 16682971, PMID 16141072